ME_matrix_GlcAer_WT (opencobra/cobratoolbox): Reactions with no subsystem (part 359 of 494)
Organism: an organism or community that the file does not name
61636 reactions.

- RNAP_70 + TU00304_DNA_act + 7 ATP C10H12N5O13P3 + CTP C9H12N3O14P3 + 2 GTP C10H12N5O14P3 + 6 UTP C9H11N2O15P3 -> RpoD_mono_inact + 15 Diphosphate + transcr_ini_TU00304_cplx. tscr_ini_TU00304, no gene assigned.
- GreA_mono + GreB_mono + Mfd_mono + NusA_mono + NusG_mono + Rho_hexa + RpoZ_mono + transcr_ini_TU00304_cplx <-> transcr_elo_TU00304_cplx. tscr_elo_TU00304_ini_rho_dep, no gene assigned.
- 1053 ATP C10H12N5O13P3 + 1157 CTP C9H12N3O14P3 + 1390 GTP C10H12N5O14P3 + 3 H2O + transcr_elo_TU00304_cplx + 1149 UTP C9H11N2O15P3 -> GreA_mono_inact + GreB_mono_inact + Mfd_mono_inact + NusA_mono_inact + NusG_mono_inact + Rho_hexa_inact + RpoZ_mono_inact + TU00304_DNA_neu + TU00304_mRNA + 3 ADP C10H12N5O10P2 + 3 H+ + hRNAP_inact + 3 Phosphate + 4746 Diphosphate. tscr_elo_term_TU00304_rho_dep, no gene assigned.
- RNase_III_dim + TU00304_mRNA <-> TU00304_mRNA_cleav_cplx. TU00304_cleavage_cplx, no gene assigned.
- TU00304_mRNA_cleav_cplx + 77 H2O -> RNase_III_dim_inact + 16 AMP C10H12N5O7P + b3247_mRNA + b3248_mRNA + b3249_mRNA + b3250_mRNA + b3251_mRNA + 15 CMP C9H12N3O8P + 21 GMP C10H12N5O8P + 77 H+ + 21 UMP C9H11N2O9P. TU00304_cleavage, no gene assigned.
- b3247_mRNA -> b3247_mRNA_1. b3247_mRNA_CONV, no gene assigned.
- b3247_mRNA_1 + 14 fmet_tRNA_met + 14 H2O + 14 rib_30_ini + 14 rib_50 -> 14 IF1_inact + 14 IF2-GDP + 14 IF3_inact + 14 H+ + 14 Phosphate + rib_ini_b3247_14. tl_ini_b3247_14_rib, no gene assigned.
- b3247_mRNA_1 + fmet_tRNA_met + H2O + rib_30_ini + rib_50 -> IF1_inact + IF2-GDP + IF3_inact + H+ + Phosphate + rib_ini_b3247_1. tl_ini_b3247_1_rib, no gene assigned.
- b3247_mRNA_1 + 28 fmet_tRNA_met + 28 H2O + 28 rib_30_ini + 28 rib_50 -> 28 IF1_inact + 28 IF2-GDP + 28 IF3_inact + 28 H+ + 28 Phosphate + rib_ini_b3247_28. tl_ini_b3247_28_rib, no gene assigned.
- b3248_mRNA -> b3248_mRNA_1. b3248_mRNA_CONV, no gene assigned.
- b3248_mRNA_1 + 11 fmet_tRNA_met + 11 H2O + 11 rib_30_ini + 11 rib_50 -> 11 IF1_inact + 11 IF2-GDP + 11 IF3_inact + 11 H+ + 11 Phosphate + rib_ini_b3248_11. tl_ini_b3248_11_rib, no gene assigned.
- b3248_mRNA_1 + fmet_tRNA_met + H2O + rib_30_ini + rib_50 -> IF1_inact + IF2-GDP + IF3_inact + H+ + Phosphate + rib_ini_b3248_1. tl_ini_b3248_1_rib, no gene assigned.
- b3248_mRNA_1 + 5 fmet_tRNA_met + 5 H2O + 5 rib_30_ini + 5 rib_50 -> 5 IF1_inact + 5 IF2-GDP + 5 IF3_inact + 5 H+ + 5 Phosphate + rib_ini_b3248_5. tl_ini_b3248_5_rib, no gene assigned.
- b3249_mRNA -> b3249_mRNA_1. b3249_mRNA_CONV, no gene assigned.
- b3249_mRNA_1 + fmet_tRNA_met + H2O + rib_30_ini + rib_50 -> IF1_inact + IF2-GDP + IF3_inact + H+ + Phosphate + rib_ini_b3249_1. tl_ini_b3249_1_rib, no gene assigned.
- b3249_mRNA_1 + 4 fmet_tRNA_met + 4 H2O + 4 rib_30_ini + 4 rib_50 -> 4 IF1_inact + 4 IF2-GDP + 4 IF3_inact + 4 H+ + 4 Phosphate + rib_ini_b3249_4. tl_ini_b3249_4_rib, no gene assigned.
- b3249_mRNA_1 + 9 fmet_tRNA_met + 9 H2O + 9 rib_30_ini + 9 rib_50 -> 9 IF1_inact + 9 IF2-GDP + 9 IF3_inact + 9 H+ + 9 Phosphate + rib_ini_b3249_9. tl_ini_b3249_9_rib, no gene assigned.
- b3250_mRNA -> b3250_mRNA_1. b3250_mRNA_CONV, no gene assigned.
- b3250_mRNA_1 + 10 fmet_tRNA_met + 10 H2O + 10 rib_30_ini + 10 rib_50 -> 10 IF1_inact + 10 IF2-GDP + 10 IF3_inact + 10 H+ + 10 Phosphate + rib_ini_b3250_10. tl_ini_b3250_10_rib, no gene assigned.
- b3250_mRNA_1 + fmet_tRNA_met + H2O + rib_30_ini + rib_50 -> IF1_inact + IF2-GDP + IF3_inact + H+ + Phosphate + rib_ini_b3250_1. tl_ini_b3250_1_rib, no gene assigned.
- b3250_mRNA_1 + 21 fmet_tRNA_met + 21 H2O + 21 rib_30_ini + 21 rib_50 -> 21 IF1_inact + 21 IF2-GDP + 21 IF3_inact + 21 H+ + 21 Phosphate + rib_ini_b3250_21. tl_ini_b3250_21_rib, no gene assigned.
- b3251_mRNA -> b3251_mRNA_1. b3251_mRNA_CONV, no gene assigned.
- b3251_mRNA_1 + 10 fmet_tRNA_met + 10 H2O + 10 rib_30_ini + 10 rib_50 -> 10 IF1_inact + 10 IF2-GDP + 10 IF3_inact + 10 H+ + 10 Phosphate + rib_ini_b3251_10. tl_ini_b3251_10_rib, no gene assigned.
- b3251_mRNA_1 + fmet_tRNA_met + H2O + rib_30_ini + rib_50 -> IF1_inact + IF2-GDP + IF3_inact + H+ + Phosphate + rib_ini_b3251_1. tl_ini_b3251_1_rib, no gene assigned.
- b3251_mRNA_1 + 20 fmet_tRNA_met + 20 H2O + 20 rib_30_ini + 20 rib_50 -> 20 IF1_inact + 20 IF2-GDP + 20 IF3_inact + 20 H+ + 20 Phosphate + rib_ini_b3251_20. tl_ini_b3251_20_rib, no gene assigned.
- TU00305_DNA_neu -> TU00305_DNA_act. TU00305_DNA_act_bind, no gene assigned.
- RNAP_70 + TU00305_DNA_act + 5 ATP C10H12N5O13P3 + CTP C9H12N3O14P3 + 5 GTP C10H12N5O14P3 + 5 UTP C9H11N2O15P3 -> RpoD_mono_inact + 15 Diphosphate + transcr_ini_TU00305_cplx. tscr_ini_TU00305, no gene assigned.
- GreA_mono + GreB_mono + Mfd_mono + NusA_mono + NusG_mono + Rho_hexa + RpoZ_mono + transcr_ini_TU00305_cplx <-> transcr_elo_TU00305_cplx. tscr_elo_TU00305_ini_rho_dep, no gene assigned.
- 2508 ATP C10H12N5O13P3 + 3091 CTP C9H12N3O14P3 + 3672 GTP C10H12N5O14P3 + 3 H2O + transcr_elo_TU00305_cplx + 2856 UTP C9H11N2O15P3 -> GreA_mono_inact + GreB_mono_inact + Mfd_mono_inact + NusA_mono_inact + NusG_mono_inact + Rho_hexa_inact + RpoZ_mono_inact + TU00305_DNA_neu + TU00305_mRNA + 3 ADP C10H12N5O10P2 + 3 H+ + hRNAP_inact + 3 Phosphate + 12124 Diphosphate. tscr_elo_term_TU00305_rho_dep, no gene assigned.
- RNase_III_dim + TU00305_mRNA <-> TU00305_mRNA_cleav_cplx. TU00305_cleavage_cplx, no gene assigned.
- TU00305_mRNA_cleav_cplx + 82 H2O -> RNase_III_dim_inact + 13 AMP C10H12N5O7P + b2194_v1_mRNA + b2195_v1_mRNA + b2196_v1_mRNA + b2197_v1_mRNA + b2198_v1_mRNA + b2199_v1_mRNA + b2200_v1_mRNA + b2201_v1_mRNA + b2202_v1_mRNA + b2203_v1_mRNA + b2204_v1_mRNA + b2205_v1_mRNA + b2206_v1_mRNA + b2207_v1_mRNA + b2208_v1_mRNA + 11 CMP C9H12N3O8P + 18 GMP C10H12N5O8P + 82 H+ + 26 UMP C9H11N2O9P. TU00305_cleavage, no gene assigned.
- b2194_v1_mRNA -> b2194_mRNA_1. b2194_v1_mRNA_CONV, no gene assigned.
- b2195_v1_mRNA -> b2195_mRNA_1. b2195_v1_mRNA_CONV, no gene assigned.
- b2196_v1_mRNA -> b2196_mRNA_1. b2196_v1_mRNA_CONV, no gene assigned.
- b2197_v1_mRNA -> b2197_mRNA_1. b2197_v1_mRNA_CONV, no gene assigned.
- b2198_v1_mRNA -> b2198_mRNA_1. b2198_v1_mRNA_CONV, no gene assigned.
- b2199_v1_mRNA -> b2199_mRNA_1. b2199_v1_mRNA_CONV, no gene assigned.
- b2200_v1_mRNA -> b2200_mRNA_1. b2200_v1_mRNA_CONV, no gene assigned.
- b2201_v1_mRNA -> b2201_mRNA_1. b2201_v1_mRNA_CONV, no gene assigned.
- b2202_v1_mRNA -> b2202_mRNA_1. b2202_v1_mRNA_CONV, no gene assigned.
- b2203_v1_mRNA -> b2203_mRNA_1. b2203_v1_mRNA_CONV, no gene assigned.
- b2204_v1_mRNA -> b2204_mRNA_1. b2204_v1_mRNA_CONV, no gene assigned.
- b2205_v1_mRNA -> b2205_mRNA_1. b2205_v1_mRNA_CONV, no gene assigned.
- b2206_v1_mRNA -> b2206_mRNA_1. b2206_v1_mRNA_CONV, no gene assigned.
- b2207_v1_mRNA -> b2207_mRNA_1. b2207_v1_mRNA_CONV, no gene assigned.
- b2208_v1_mRNA -> b2208_mRNA_1. b2208_v1_mRNA_CONV, no gene assigned.
- TU00306_DNA_neu -> TU00306_DNA_act. TU00306_DNA_act_bind, no gene assigned.
- RNAP_70 + TU00306_DNA_act + 5 ATP C10H12N5O13P3 + CTP C9H12N3O14P3 + 4 GTP C10H12N5O14P3 + 6 UTP C9H11N2O15P3 -> RpoD_mono_inact + 15 Diphosphate + transcr_ini_TU00306_cplx. tscr_ini_TU00306, no gene assigned.
- GreA_mono + GreB_mono + Mfd_mono + NusA_mono + NusG_mono + Rho_hexa + RpoZ_mono + transcr_ini_TU00306_cplx <-> transcr_elo_TU00306_cplx. tscr_elo_TU00306_ini_rho_dep, no gene assigned.
- 1564 ATP C10H12N5O13P3 + 1795 CTP C9H12N3O14P3 + 1847 GTP C10H12N5O14P3 + 3 H2O + transcr_elo_TU00306_cplx + 1435 UTP C9H11N2O15P3 -> GreA_mono_inact + GreB_mono_inact + Mfd_mono_inact + NusA_mono_inact + NusG_mono_inact + Rho_hexa_inact + RpoZ_mono_inact + TU00306_DNA_neu + TU00306_mRNA + 3 ADP C10H12N5O10P2 + 3 H+ + hRNAP_inact + 3 Phosphate + 6638 Diphosphate. tscr_elo_term_TU00306_rho_dep, no gene assigned.
- RNase_III_dim + TU00306_mRNA <-> TU00306_mRNA_cleav_cplx. TU00306_cleavage_cplx, no gene assigned.
- TU00306_mRNA_cleav_cplx + 3 H2O -> RNase_III_dim_inact + b1465_mRNA + b1466_mRNA + b1467_mRNA + b1468_mRNA + 3 H+. TU00306_cleavage, no gene assigned.
- b1465_mRNA -> b1465_mRNA_1. b1465_mRNA_CONV, no gene assigned.
- b1466_mRNA -> b1466_mRNA_1. b1466_mRNA_CONV, no gene assigned.
- b1467_mRNA -> b1467_mRNA_1. b1467_mRNA_CONV, no gene assigned.
- b1467_mRNA_1 + 15 fmet_tRNA_met + 15 H2O + 15 rib_30_ini + 15 rib_50 -> 15 IF1_inact + 15 IF2-GDP + 15 IF3_inact + 15 H+ + 15 Phosphate + rib_ini_b1467_15. tl_ini_b1467_15_rib, no gene assigned.
- b1467_mRNA_1 + fmet_tRNA_met + H2O + rib_30_ini + rib_50 -> IF1_inact + IF2-GDP + IF3_inact + H+ + Phosphate + rib_ini_b1467_1. tl_ini_b1467_1_rib, no gene assigned.
- b1467_mRNA_1 + 30 fmet_tRNA_met + 30 H2O + 30 rib_30_ini + 30 rib_50 -> 30 IF1_inact + 30 IF2-GDP + 30 IF3_inact + 30 H+ + 30 Phosphate + rib_ini_b1467_30. tl_ini_b1467_30_rib, no gene assigned.
- b1468_mRNA -> b1468_mRNA_1. b1468_mRNA_CONV, no gene assigned.
- b1468_mRNA_1 + fmet_tRNA_met + H2O + rib_30_ini + rib_50 -> IF1_inact + IF2-GDP + IF3_inact + H+ + Phosphate + rib_ini_b1468_1. tl_ini_b1468_1_rib, no gene assigned.
- b1468_mRNA_1 + 36 fmet_tRNA_met + 36 H2O + 36 rib_30_ini + 36 rib_50 -> 36 IF1_inact + 36 IF2-GDP + 36 IF3_inact + 36 H+ + 36 Phosphate + rib_ini_b1468_36. tl_ini_b1468_36_rib, no gene assigned.
- b1468_mRNA_1 + 73 fmet_tRNA_met + 73 H2O + 73 rib_30_ini + 73 rib_50 -> 73 IF1_inact + 73 IF2-GDP + 73 IF3_inact + 73 H+ + 73 Phosphate + rib_ini_b1468_73. tl_ini_b1468_73_rib, no gene assigned.
- TU00308_DNA_neu -> TU00308_DNA_act. TU00308_DNA_act_bind, no gene assigned.
- RNAP_70 + TU00308_DNA_act + 3 ATP C10H12N5O13P3 + 8 CTP C9H12N3O14P3 + GTP C10H12N5O14P3 + 4 UTP C9H11N2O15P3 -> RpoD_mono_inact + 15 Diphosphate + transcr_ini_TU00308_cplx. tscr_ini_TU00308, no gene assigned.
- GreA_mono + GreB_mono + Mfd_mono + NusA_mono + NusG_mono + Rho_hexa + RpoZ_mono + transcr_ini_TU00308_cplx <-> transcr_elo_TU00308_cplx. tscr_elo_TU00308_ini_rho_dep, no gene assigned.
- 1099 ATP C10H12N5O13P3 + 1538 CTP C9H12N3O14P3 + 1490 GTP C10H12N5O14P3 + 3 H2O + transcr_elo_TU00308_cplx + 1183 UTP C9H11N2O15P3 -> GreA_mono_inact + GreB_mono_inact + Mfd_mono_inact + NusA_mono_inact + NusG_mono_inact + Rho_hexa_inact + RpoZ_mono_inact + TU00308_DNA_neu + TU00308_mRNA + 3 ADP C10H12N5O10P2 + 3 H+ + hRNAP_inact + 3 Phosphate + 5307 Diphosphate. tscr_elo_term_TU00308_rho_dep, no gene assigned.
- RNase_III_dim + TU00308_mRNA <-> TU00308_mRNA_cleav_cplx. TU00308_cleavage_cplx, no gene assigned.
- TU00308_mRNA_cleav_cplx + 10 H2O -> RNase_III_dim_inact + 2 AMP C10H12N5O7P + b3476_mRNA + b3477_mRNA + b3478_mRNA + b3479_mRNA + b3480_mRNA + b3481_v1_mRNA + 2 CMP C9H12N3O8P + GMP C10H12N5O8P + 10 H+. TU00308_cleavage, no gene assigned.
- b3476_mRNA -> b3476_mRNA_1. b3476_mRNA_CONV, no gene assigned.
- b3476_mRNA_1 + 15 fmet_tRNA_met + 15 H2O + 15 rib_30_ini + 15 rib_50 -> 15 IF1_inact + 15 IF2-GDP + 15 IF3_inact + 15 H+ + 15 Phosphate + rib_ini_b3476_15. tl_ini_b3476_15_rib, no gene assigned.
- b3476_mRNA_1 + fmet_tRNA_met + H2O + rib_30_ini + rib_50 -> IF1_inact + IF2-GDP + IF3_inact + H+ + Phosphate + rib_ini_b3476_1. tl_ini_b3476_1_rib, no gene assigned.
- b3476_mRNA_1 + 30 fmet_tRNA_met + 30 H2O + 30 rib_30_ini + 30 rib_50 -> 30 IF1_inact + 30 IF2-GDP + 30 IF3_inact + 30 H+ + 30 Phosphate + rib_ini_b3476_30. tl_ini_b3476_30_rib, no gene assigned.
- b3477_mRNA -> b3477_mRNA_1. b3477_mRNA_CONV, no gene assigned.
- b3477_mRNA_1 + 18 fmet_tRNA_met + 18 H2O + 18 rib_30_ini + 18 rib_50 -> 18 IF1_inact + 18 IF2-GDP + 18 IF3_inact + 18 H+ + 18 Phosphate + rib_ini_b3477_18. tl_ini_b3477_18_rib, no gene assigned.
- b3477_mRNA_1 + fmet_tRNA_met + H2O + rib_30_ini + rib_50 -> IF1_inact + IF2-GDP + IF3_inact + H+ + Phosphate + rib_ini_b3477_1. tl_ini_b3477_1_rib, no gene assigned.
- b3477_mRNA_1 + 9 fmet_tRNA_met + 9 H2O + 9 rib_30_ini + 9 rib_50 -> 9 IF1_inact + 9 IF2-GDP + 9 IF3_inact + 9 H+ + 9 Phosphate + rib_ini_b3477_9. tl_ini_b3477_9_rib, no gene assigned.
- b3478_mRNA -> b3478_mRNA_1. b3478_mRNA_CONV, no gene assigned.
- b3478_mRNA_1 + 16 fmet_tRNA_met + 16 H2O + 16 rib_30_ini + 16 rib_50 -> 16 IF1_inact + 16 IF2-GDP + 16 IF3_inact + 16 H+ + 16 Phosphate + rib_ini_b3478_16. tl_ini_b3478_16_rib, no gene assigned.
- b3478_mRNA_1 + fmet_tRNA_met + H2O + rib_30_ini + rib_50 -> IF1_inact + IF2-GDP + IF3_inact + H+ + Phosphate + rib_ini_b3478_1. tl_ini_b3478_1_rib, no gene assigned.
- b3478_mRNA_1 + 8 fmet_tRNA_met + 8 H2O + 8 rib_30_ini + 8 rib_50 -> 8 IF1_inact + 8 IF2-GDP + 8 IF3_inact + 8 H+ + 8 Phosphate + rib_ini_b3478_8. tl_ini_b3478_8_rib, no gene assigned.
- b3479_mRNA -> b3479_mRNA_1. b3479_mRNA_CONV, no gene assigned.
- b3479_mRNA_1 + 14 fmet_tRNA_met + 14 H2O + 14 rib_30_ini + 14 rib_50 -> 14 IF1_inact + 14 IF2-GDP + 14 IF3_inact + 14 H+ + 14 Phosphate + rib_ini_b3479_14. tl_ini_b3479_14_rib, no gene assigned.
- b3479_mRNA_1 + fmet_tRNA_met + H2O + rib_30_ini + rib_50 -> IF1_inact + IF2-GDP + IF3_inact + H+ + Phosphate + rib_ini_b3479_1. tl_ini_b3479_1_rib, no gene assigned.
- b3479_mRNA_1 + 7 fmet_tRNA_met + 7 H2O + 7 rib_30_ini + 7 rib_50 -> 7 IF1_inact + 7 IF2-GDP + 7 IF3_inact + 7 H+ + 7 Phosphate + rib_ini_b3479_7. tl_ini_b3479_7_rib, no gene assigned.
- b3480_mRNA -> b3480_mRNA_1. b3480_mRNA_CONV, no gene assigned.
- b3480_mRNA_1 + 15 fmet_tRNA_met + 15 H2O + 15 rib_30_ini + 15 rib_50 -> 15 IF1_inact + 15 IF2-GDP + 15 IF3_inact + 15 H+ + 15 Phosphate + rib_ini_b3480_15. tl_ini_b3480_15_rib, no gene assigned.
- b3480_mRNA_1 + fmet_tRNA_met + H2O + rib_30_ini + rib_50 -> IF1_inact + IF2-GDP + IF3_inact + H+ + Phosphate + rib_ini_b3480_1. tl_ini_b3480_1_rib, no gene assigned.
- b3480_mRNA_1 + 7 fmet_tRNA_met + 7 H2O + 7 rib_30_ini + 7 rib_50 -> 7 IF1_inact + 7 IF2-GDP + 7 IF3_inact + 7 H+ + 7 Phosphate + rib_ini_b3480_7. tl_ini_b3480_7_rib, no gene assigned.
- b3481_v1_mRNA -> b3481_mRNA_1. b3481_v1_mRNA_CONV, no gene assigned.
- TU00309_DNA_neu -> TU00309_DNA_act. TU00309_DNA_act_bind, no gene assigned.
- RNAP_70 + TU00309_DNA_act + 4 ATP C10H12N5O13P3 + 4 CTP C9H12N3O14P3 + 7 GTP C10H12N5O14P3 + UTP C9H11N2O15P3 -> RpoD_mono_inact + 15 Diphosphate + transcr_ini_TU00309_cplx. tscr_ini_TU00309, no gene assigned.
- GreA_mono + GreB_mono + Mfd_mono + NusA_mono + NusG_mono + Rho_hexa + RpoZ_mono + transcr_ini_TU00309_cplx <-> transcr_elo_TU00309_cplx. tscr_elo_TU00309_ini_rho_dep, no gene assigned.
- 579 ATP C10H12N5O13P3 + 544 CTP C9H12N3O14P3 + 594 GTP C10H12N5O14P3 + 3 H2O + transcr_elo_TU00309_cplx + 465 UTP C9H11N2O15P3 -> GreA_mono_inact + GreB_mono_inact + Mfd_mono_inact + NusA_mono_inact + NusG_mono_inact + Rho_hexa_inact + RpoZ_mono_inact + TU00309_DNA_neu + TU00309_mRNA + 3 ADP C10H12N5O10P2 + 3 H+ + hRNAP_inact + 3 Phosphate + 2179 Diphosphate. tscr_elo_term_TU00309_rho_dep, no gene assigned.
- RNase_III_dim + TU00309_mRNA <-> TU00309_mRNA_cleav_cplx. TU00309_cleavage_cplx, no gene assigned.
- TU00309_mRNA_cleav_cplx + 63 H2O -> RNase_III_dim_inact + 13 AMP C10H12N5O7P + b2741_v2_mRNA + b2742_v1_mRNA + 15 CMP C9H12N3O8P + 19 GMP C10H12N5O8P + 63 H+ + 15 UMP C9H11N2O9P. TU00309_cleavage, no gene assigned.
- b2741_v2_mRNA -> b2741_mRNA_1. b2741_v2_mRNA_CONV, no gene assigned.
- b2741_mRNA_1 + 19 fmet_tRNA_met + 19 H2O + 19 rib_30_ini + 19 rib_50 -> 19 IF1_inact + 19 IF2-GDP + 19 IF3_inact + 19 H+ + 19 Phosphate + rib_ini_b2741_19. tl_ini_b2741_19_rib, no gene assigned.
- b2741_mRNA_1 + fmet_tRNA_met + H2O + rib_30_ini + rib_50 -> IF1_inact + IF2-GDP + IF3_inact + H+ + Phosphate + rib_ini_b2741_1. tl_ini_b2741_1_rib, no gene assigned.
- b2741_mRNA_1 + 9 fmet_tRNA_met + 9 H2O + 9 rib_30_ini + 9 rib_50 -> 9 IF1_inact + 9 IF2-GDP + 9 IF3_inact + 9 H+ + 9 Phosphate + rib_ini_b2741_9. tl_ini_b2741_9_rib, no gene assigned.
- b2742_v1_mRNA -> b2742_mRNA_1. b2742_v1_mRNA_CONV, no gene assigned.
- b2742_mRNA_1 + 11 fmet_tRNA_met + 11 H2O + 11 rib_30_ini + 11 rib_50 -> 11 IF1_inact + 11 IF2-GDP + 11 IF3_inact + 11 H+ + 11 Phosphate + rib_ini_b2742_11. tl_ini_b2742_11_rib, no gene assigned.
- b2742_mRNA_1 + fmet_tRNA_met + H2O + rib_30_ini + rib_50 -> IF1_inact + IF2-GDP + IF3_inact + H+ + Phosphate + rib_ini_b2742_1. tl_ini_b2742_1_rib, no gene assigned.
- b2742_mRNA_1 + 22 fmet_tRNA_met + 22 H2O + 22 rib_30_ini + 22 rib_50 -> 22 IF1_inact + 22 IF2-GDP + 22 IF3_inact + 22 H+ + 22 Phosphate + rib_ini_b2742_22. tl_ini_b2742_22_rib, no gene assigned.
- TU00310_DNA_neu -> TU00310_DNA_act. TU00310_DNA_act_bind, no gene assigned.
- RNAP_70 + TU00310_DNA_act + 6 ATP C10H12N5O13P3 + 2 CTP C9H12N3O14P3 + 3 GTP C10H12N5O14P3 + 5 UTP C9H11N2O15P3 -> RpoD_mono_inact + 15 Diphosphate + transcr_ini_TU00310_cplx. tscr_ini_TU00310, no gene assigned.
- GreA_mono + GreB_mono + Mfd_mono + NusA_mono + NusG_mono + RpoZ_mono + transcr_ini_TU00310_cplx <-> transcr_elo_TU00310_cplx. tscr_elo_TU00310_ini, no gene assigned.
- 3017 ATP C10H12N5O13P3 + 3996 CTP C9H12N3O14P3 + 4340 GTP C10H12N5O14P3 + transcr_elo_TU00310_cplx + 3656 UTP C9H11N2O15P3 -> GreA_mono_inact + GreB_mono_inact + Mfd_mono_inact + NusA_mono_inact + NusG_mono_inact + RpoZ_mono_inact + TU00310_DNA_neu + TU00310_mRNA + hRNAP_inact + 15009 Diphosphate. tscr_elo_term_TU00310, no gene assigned.
- RNase_III_dim + TU00310_mRNA <-> TU00310_mRNA_cleav_cplx. TU00310_cleavage_cplx, no gene assigned.
- TU00310_mRNA_cleav_cplx + 542 H2O -> RNase_III_dim_inact + 117 AMP C10H12N5O7P + b2276_v1_mRNA + b2277_v1_mRNA + b2278_v1_mRNA + b2279_v1_mRNA + b2280_v1_mRNA + b2281_v1_mRNA + b2282_v1_mRNA + b2283_v1_mRNA + b2284_v1_mRNA + b2285_v1_mRNA + b2286_v1_mRNA + b2287_v1_mRNA + b2288_v1_mRNA + 135 CMP C9H12N3O8P + 142 GMP C10H12N5O8P + 542 H+ + 136 UMP C9H11N2O9P. TU00310_cleavage, no gene assigned.
- b2276_v1_mRNA -> b2276_mRNA_1. b2276_v1_mRNA_CONV, no gene assigned.
- b2276_mRNA_1 + 12 fmet_tRNA_met + 12 H2O + 12 rib_30_ini + 12 rib_50 -> 12 IF1_inact + 12 IF2-GDP + 12 IF3_inact + 12 H+ + 12 Phosphate + rib_ini_b2276_12. tl_ini_b2276_12_rib, no gene assigned.
- b2276_mRNA_1 + fmet_tRNA_met + H2O + rib_30_ini + rib_50 -> IF1_inact + IF2-GDP + IF3_inact + H+ + Phosphate + rib_ini_b2276_1. tl_ini_b2276_1_rib, no gene assigned.
- b2276_mRNA_1 + 25 fmet_tRNA_met + 25 H2O + 25 rib_30_ini + 25 rib_50 -> 25 IF1_inact + 25 IF2-GDP + 25 IF3_inact + 25 H+ + 25 Phosphate + rib_ini_b2276_25. tl_ini_b2276_25_rib, no gene assigned.
- b2277_v1_mRNA -> b2277_mRNA_1. b2277_v1_mRNA_CONV, no gene assigned.
- b2277_mRNA_1 + 14 fmet_tRNA_met + 14 H2O + 14 rib_30_ini + 14 rib_50 -> 14 IF1_inact + 14 IF2-GDP + 14 IF3_inact + 14 H+ + 14 Phosphate + rib_ini_b2277_14. tl_ini_b2277_14_rib, no gene assigned.
- b2277_mRNA_1 + fmet_tRNA_met + H2O + rib_30_ini + rib_50 -> IF1_inact + IF2-GDP + IF3_inact + H+ + Phosphate + rib_ini_b2277_1. tl_ini_b2277_1_rib, no gene assigned.
- b2277_mRNA_1 + 29 fmet_tRNA_met + 29 H2O + 29 rib_30_ini + 29 rib_50 -> 29 IF1_inact + 29 IF2-GDP + 29 IF3_inact + 29 H+ + 29 Phosphate + rib_ini_b2277_29. tl_ini_b2277_29_rib, no gene assigned.
- b2278_v1_mRNA -> b2278_mRNA_1. b2278_v1_mRNA_CONV, no gene assigned.
- b2278_mRNA_1 + 18 fmet_tRNA_met + 18 H2O + 18 rib_30_ini + 18 rib_50 -> 18 IF1_inact + 18 IF2-GDP + 18 IF3_inact + 18 H+ + 18 Phosphate + rib_ini_b2278_18. tl_ini_b2278_18_rib, no gene assigned.
- b2278_mRNA_1 + fmet_tRNA_met + H2O + rib_30_ini + rib_50 -> IF1_inact + IF2-GDP + IF3_inact + H+ + Phosphate + rib_ini_b2278_1. tl_ini_b2278_1_rib, no gene assigned.
- b2278_mRNA_1 + 36 fmet_tRNA_met + 36 H2O + 36 rib_30_ini + 36 rib_50 -> 36 IF1_inact + 36 IF2-GDP + 36 IF3_inact + 36 H+ + 36 Phosphate + rib_ini_b2278_36. tl_ini_b2278_36_rib, no gene assigned.
- b2279_v1_mRNA -> b2279_mRNA_1. b2279_v1_mRNA_CONV, no gene assigned.
- b2279_mRNA_1 + fmet_tRNA_met + H2O + rib_30_ini + rib_50 -> IF1_inact + IF2-GDP + IF3_inact + H+ + Phosphate + rib_ini_b2279_1. tl_ini_b2279_1_rib, no gene assigned.
- b2279_mRNA_1 + 2 fmet_tRNA_met + 2 H2O + 2 rib_30_ini + 2 rib_50 -> 2 IF1_inact + 2 IF2-GDP + 2 IF3_inact + 2 H+ + 2 Phosphate + rib_ini_b2279_2. tl_ini_b2279_2_rib, no gene assigned.
- b2279_mRNA_1 + 5 fmet_tRNA_met + 5 H2O + 5 rib_30_ini + 5 rib_50 -> 5 IF1_inact + 5 IF2-GDP + 5 IF3_inact + 5 H+ + 5 Phosphate + rib_ini_b2279_5. tl_ini_b2279_5_rib, no gene assigned.
- b2280_v1_mRNA -> b2280_mRNA_1. b2280_v1_mRNA_CONV, no gene assigned.
- b2280_mRNA_1 + 10 fmet_tRNA_met + 10 H2O + 10 rib_30_ini + 10 rib_50 -> 10 IF1_inact + 10 IF2-GDP + 10 IF3_inact + 10 H+ + 10 Phosphate + rib_ini_b2280_10. tl_ini_b2280_10_rib, no gene assigned.
- b2280_mRNA_1 + fmet_tRNA_met + H2O + rib_30_ini + rib_50 -> IF1_inact + IF2-GDP + IF3_inact + H+ + Phosphate + rib_ini_b2280_1. tl_ini_b2280_1_rib, no gene assigned.
- b2280_mRNA_1 + 5 fmet_tRNA_met + 5 H2O + 5 rib_30_ini + 5 rib_50 -> 5 IF1_inact + 5 IF2-GDP + 5 IF3_inact + 5 H+ + 5 Phosphate + rib_ini_b2280_5. tl_ini_b2280_5_rib, no gene assigned.
- b2281_v1_mRNA -> b2281_mRNA_1. b2281_v1_mRNA_CONV, no gene assigned.
- b2281_mRNA_1 + 10 fmet_tRNA_met + 10 H2O + 10 rib_30_ini + 10 rib_50 -> 10 IF1_inact + 10 IF2-GDP + 10 IF3_inact + 10 H+ + 10 Phosphate + rib_ini_b2281_10. tl_ini_b2281_10_rib, no gene assigned.
- b2281_mRNA_1 + fmet_tRNA_met + H2O + rib_30_ini + rib_50 -> IF1_inact + IF2-GDP + IF3_inact + H+ + Phosphate + rib_ini_b2281_1. tl_ini_b2281_1_rib, no gene assigned.
- b2281_mRNA_1 + 5 fmet_tRNA_met + 5 H2O + 5 rib_30_ini + 5 rib_50 -> 5 IF1_inact + 5 IF2-GDP + 5 IF3_inact + 5 H+ + 5 Phosphate + rib_ini_b2281_5. tl_ini_b2281_5_rib, no gene assigned.
- b2282_v1_mRNA -> b2282_mRNA_1. b2282_v1_mRNA_CONV, no gene assigned.
- b2282_mRNA_1 + 19 fmet_tRNA_met + 19 H2O + 19 rib_30_ini + 19 rib_50 -> 19 IF1_inact + 19 IF2-GDP + 19 IF3_inact + 19 H+ + 19 Phosphate + rib_ini_b2282_19. tl_ini_b2282_19_rib, no gene assigned.
- b2282_mRNA_1 + fmet_tRNA_met + H2O + rib_30_ini + rib_50 -> IF1_inact + IF2-GDP + IF3_inact + H+ + Phosphate + rib_ini_b2282_1. tl_ini_b2282_1_rib, no gene assigned.
- b2282_mRNA_1 + 9 fmet_tRNA_met + 9 H2O + 9 rib_30_ini + 9 rib_50 -> 9 IF1_inact + 9 IF2-GDP + 9 IF3_inact + 9 H+ + 9 Phosphate + rib_ini_b2282_9. tl_ini_b2282_9_rib, no gene assigned.
- b2283_v1_mRNA -> b2283_mRNA_1. b2283_v1_mRNA_CONV, no gene assigned.
- b2283_mRNA_1 + fmet_tRNA_met + H2O + rib_30_ini + rib_50 -> IF1_inact + IF2-GDP + IF3_inact + H+ + Phosphate + rib_ini_b2283_1. tl_ini_b2283_1_rib, no gene assigned.
- b2283_mRNA_1 + 26 fmet_tRNA_met + 26 H2O + 26 rib_30_ini + 26 rib_50 -> 26 IF1_inact + 26 IF2-GDP + 26 IF3_inact + 26 H+ + 26 Phosphate + rib_ini_b2283_26. tl_ini_b2283_26_rib, no gene assigned.
- b2283_mRNA_1 + 53 fmet_tRNA_met + 53 H2O + 53 rib_30_ini + 53 rib_50 -> 53 IF1_inact + 53 IF2-GDP + 53 IF3_inact + 53 H+ + 53 Phosphate + rib_ini_b2283_53. tl_ini_b2283_53_rib, no gene assigned.
- b2284_v1_mRNA -> b2284_mRNA_1. b2284_v1_mRNA_CONV, no gene assigned.
- b2284_mRNA_1 + 13 fmet_tRNA_met + 13 H2O + 13 rib_30_ini + 13 rib_50 -> 13 IF1_inact + 13 IF2-GDP + 13 IF3_inact + 13 H+ + 13 Phosphate + rib_ini_b2284_13. tl_ini_b2284_13_rib, no gene assigned.
- b2284_mRNA_1 + fmet_tRNA_met + H2O + rib_30_ini + rib_50 -> IF1_inact + IF2-GDP + IF3_inact + H+ + Phosphate + rib_ini_b2284_1. tl_ini_b2284_1_rib, no gene assigned.
- b2284_mRNA_1 + 26 fmet_tRNA_met + 26 H2O + 26 rib_30_ini + 26 rib_50 -> 26 IF1_inact + 26 IF2-GDP + 26 IF3_inact + 26 H+ + 26 Phosphate + rib_ini_b2284_26. tl_ini_b2284_26_rib, no gene assigned.
- b2285_v1_mRNA -> b2285_mRNA_1. b2285_v1_mRNA_CONV, no gene assigned.
- b2285_mRNA_1 + fmet_tRNA_met + H2O + rib_30_ini + rib_50 -> IF1_inact + IF2-GDP + IF3_inact + H+ + Phosphate + rib_ini_b2285_1. tl_ini_b2285_1_rib, no gene assigned.
- b2285_mRNA_1 + 4 fmet_tRNA_met + 4 H2O + 4 rib_30_ini + 4 rib_50 -> 4 IF1_inact + 4 IF2-GDP + 4 IF3_inact + 4 H+ + 4 Phosphate + rib_ini_b2285_4. tl_ini_b2285_4_rib, no gene assigned.
- b2285_mRNA_1 + 9 fmet_tRNA_met + 9 H2O + 9 rib_30_ini + 9 rib_50 -> 9 IF1_inact + 9 IF2-GDP + 9 IF3_inact + 9 H+ + 9 Phosphate + rib_ini_b2285_9. tl_ini_b2285_9_rib, no gene assigned.
- b2286_v1_mRNA -> b2286_mRNA_1. b2286_v1_mRNA_CONV, no gene assigned.
- b2286_mRNA_1 + 17 fmet_tRNA_met + 17 H2O + 17 rib_30_ini + 17 rib_50 -> 17 IF1_inact + 17 IF2-GDP + 17 IF3_inact + 17 H+ + 17 Phosphate + rib_ini_b2286_17. tl_ini_b2286_17_rib, no gene assigned.
- b2286_mRNA_1 + fmet_tRNA_met + H2O + rib_30_ini + rib_50 -> IF1_inact + IF2-GDP + IF3_inact + H+ + Phosphate + rib_ini_b2286_1. tl_ini_b2286_1_rib, no gene assigned.
- b2286_mRNA_1 + 35 fmet_tRNA_met + 35 H2O + 35 rib_30_ini + 35 rib_50 -> 35 IF1_inact + 35 IF2-GDP + 35 IF3_inact + 35 H+ + 35 Phosphate + rib_ini_b2286_35. tl_ini_b2286_35_rib, no gene assigned.
- b2287_v1_mRNA -> b2287_mRNA_1. b2287_v1_mRNA_CONV, no gene assigned.
- b2287_mRNA_1 + 12 fmet_tRNA_met + 12 H2O + 12 rib_30_ini + 12 rib_50 -> 12 IF1_inact + 12 IF2-GDP + 12 IF3_inact + 12 H+ + 12 Phosphate + rib_ini_b2287_12. tl_ini_b2287_12_rib, no gene assigned.
- b2287_mRNA_1 + fmet_tRNA_met + H2O + rib_30_ini + rib_50 -> IF1_inact + IF2-GDP + IF3_inact + H+ + Phosphate + rib_ini_b2287_1. tl_ini_b2287_1_rib, no gene assigned.
- b2287_mRNA_1 + 6 fmet_tRNA_met + 6 H2O + 6 rib_30_ini + 6 rib_50 -> 6 IF1_inact + 6 IF2-GDP + 6 IF3_inact + 6 H+ + 6 Phosphate + rib_ini_b2287_6. tl_ini_b2287_6_rib, no gene assigned.
- b2288_v1_mRNA -> b2288_mRNA_1. b2288_v1_mRNA_CONV, no gene assigned.
- b2288_mRNA_1 + fmet_tRNA_met + H2O + rib_30_ini + rib_50 -> IF1_inact + IF2-GDP + IF3_inact + H+ + Phosphate + rib_ini_b2288_1. tl_ini_b2288_1_rib, no gene assigned.
- b2288_mRNA_1 + 4 fmet_tRNA_met + 4 H2O + 4 rib_30_ini + 4 rib_50 -> 4 IF1_inact + 4 IF2-GDP + 4 IF3_inact + 4 H+ + 4 Phosphate + rib_ini_b2288_4. tl_ini_b2288_4_rib, no gene assigned.
- b2288_mRNA_1 + 8 fmet_tRNA_met + 8 H2O + 8 rib_30_ini + 8 rib_50 -> 8 IF1_inact + 8 IF2-GDP + 8 IF3_inact + 8 H+ + 8 Phosphate + rib_ini_b2288_8. tl_ini_b2288_8_rib, no gene assigned.
- TU00311_DNA_neu -> TU00311_DNA_act. TU00311_DNA_act_bind, no gene assigned.
- RNAP_70 + TU00311_DNA_act + 4 ATP C10H12N5O13P3 + 4 CTP C9H12N3O14P3 + 3 GTP C10H12N5O14P3 + 5 UTP C9H11N2O15P3 -> RpoD_mono_inact + 15 Diphosphate + transcr_ini_TU00311_cplx. tscr_ini_TU00311, no gene assigned.
- GreA_mono + GreB_mono + Mfd_mono + NusA_mono + NusG_mono + Rho_hexa + RpoZ_mono + transcr_ini_TU00311_cplx <-> transcr_elo_TU00311_cplx. tscr_elo_TU00311_ini_rho_dep, no gene assigned.
- 1247 ATP C10H12N5O13P3 + 1105 CTP C9H12N3O14P3 + 1347 GTP C10H12N5O14P3 + 3 H2O + transcr_elo_TU00311_cplx + 953 UTP C9H11N2O15P3 -> GreA_mono_inact + GreB_mono_inact + Mfd_mono_inact + NusA_mono_inact + NusG_mono_inact + Rho_hexa_inact + RpoZ_mono_inact + TU00311_DNA_neu + TU00311_mRNA + 3 ADP C10H12N5O10P2 + 3 H+ + hRNAP_inact + 3 Phosphate + 4649 Diphosphate. tscr_elo_term_TU00311_rho_dep, no gene assigned.
- RNase_III_dim + TU00311_mRNA <-> TU00311_mRNA_cleav_cplx. TU00311_cleavage_cplx, no gene assigned.
- TU00311_mRNA_cleav_cplx + 53 H2O -> RNase_III_dim_inact + 17 AMP C10H12N5O7P + b3168_v2_mRNA + b3169_v2_mRNA + b3170_v2_mRNA + 9 CMP C9H12N3O8P + 17 GMP C10H12N5O8P + 53 H+ + 8 UMP C9H11N2O9P. TU00311_cleavage, no gene assigned.
- b3168_v2_mRNA -> b3168_mRNA_1. b3168_v2_mRNA_CONV, no gene assigned.
- b3169_v2_mRNA -> b3169_mRNA_1. b3169_v2_mRNA_CONV, no gene assigned.
- b3170_v2_mRNA -> b3170_mRNA_1. b3170_v2_mRNA_CONV, no gene assigned.
- TU00312_DNA_neu -> TU00312_DNA_act. TU00312_DNA_act_bind, no gene assigned.
- RNAP_70 + TU00312_DNA_act + 6 ATP C10H12N5O13P3 + 3 CTP C9H12N3O14P3 + 4 GTP C10H12N5O14P3 + 3 UTP C9H11N2O15P3 -> RpoD_mono_inact + 15 Diphosphate + transcr_ini_TU00312_cplx. tscr_ini_TU00312, no gene assigned.
- GreA_mono + GreB_mono + Mfd_mono + NusA_mono + NusG_mono + Rho_hexa + RpoZ_mono + transcr_ini_TU00312_cplx <-> transcr_elo_TU00312_cplx. tscr_elo_TU00312_ini_rho_dep, no gene assigned.
- 572 ATP C10H12N5O13P3 + 518 CTP C9H12N3O14P3 + 572 GTP C10H12N5O14P3 + 3 H2O + transcr_elo_TU00312_cplx + 525 UTP C9H11N2O15P3 -> GreA_mono_inact + GreB_mono_inact + Mfd_mono_inact + NusA_mono_inact + NusG_mono_inact + Rho_hexa_inact + RpoZ_mono_inact + TU00312_DNA_neu + TU00312_mRNA + 3 ADP C10H12N5O10P2 + 3 H+ + hRNAP_inact + 3 Phosphate + 2184 Diphosphate. tscr_elo_term_TU00312_rho_dep, no gene assigned.
- RNase_III_dim + TU00312_mRNA <-> TU00312_mRNA_cleav_cplx. TU00312_cleavage_cplx, no gene assigned.
- TU00312_mRNA_cleav_cplx + H2O -> RNase_III_dim_inact + b1896_v1_mRNA + b1897_mRNA + H+. TU00312_cleavage, no gene assigned.
- b1896_v1_mRNA -> b1896_mRNA_1. b1896_v1_mRNA_CONV, no gene assigned.
- b1897_mRNA -> b1897_mRNA_1. b1897_mRNA_CONV, no gene assigned.
- TU00313_DNA_neu -> TU00313_DNA_act. TU00313_DNA_act_bind, no gene assigned.
- RNAP_70 + TU00313_DNA_act + 7 ATP C10H12N5O13P3 + 6 CTP C9H12N3O14P3 + 2 GTP C10H12N5O14P3 + UTP C9H11N2O15P3 -> RpoD_mono_inact + 15 Diphosphate + transcr_ini_TU00313_cplx. tscr_ini_TU00313, no gene assigned.
- GreA_mono + GreB_mono + Mfd_mono + NusA_mono + NusG_mono + Rho_hexa + RpoZ_mono + transcr_ini_TU00313_cplx <-> transcr_elo_TU00313_cplx. tscr_elo_TU00313_ini_rho_dep, no gene assigned.
- 388 ATP C10H12N5O13P3 + 423 CTP C9H12N3O14P3 + 458 GTP C10H12N5O14P3 + 3 H2O + transcr_elo_TU00313_cplx + 376 UTP C9H11N2O15P3 -> GreA_mono_inact + GreB_mono_inact + Mfd_mono_inact + NusA_mono_inact + NusG_mono_inact + Rho_hexa_inact + RpoZ_mono_inact + TU00313_DNA_neu + TU00313_mRNA + 3 ADP C10H12N5O10P2 + 3 H+ + hRNAP_inact + 3 Phosphate + 1642 Diphosphate. tscr_elo_term_TU00313_rho_dep, no gene assigned.
- RNase_III_dim + TU00313_mRNA <-> TU00313_mRNA_cleav_cplx. TU00313_cleavage_cplx, no gene assigned.
- TU00313_mRNA_cleav_cplx + 12 H2O -> RNase_III_dim_inact + 2 AMP C10H12N5O7P + b0133_mRNA + b0134_mRNA + 2 CMP C9H12N3O8P + 4 GMP C10H12N5O8P + 12 H+ + 3 UMP C9H11N2O9P. TU00313_cleavage, no gene assigned.
- b0133_mRNA -> b0133_mRNA_1. b0133_mRNA_CONV, no gene assigned.
- b0133_mRNA_1 + 16 fmet_tRNA_met + 16 H2O + 16 rib_30_ini + 16 rib_50 -> 16 IF1_inact + 16 IF2-GDP + 16 IF3_inact + 16 H+ + 16 Phosphate + rib_ini_b0133_16. tl_ini_b0133_16_rib, no gene assigned.
- b0133_mRNA_1 + fmet_tRNA_met + H2O + rib_30_ini + rib_50 -> IF1_inact + IF2-GDP + IF3_inact + H+ + Phosphate + rib_ini_b0133_1. tl_ini_b0133_1_rib, no gene assigned.
- b0133_mRNA_1 + 8 fmet_tRNA_met + 8 H2O + 8 rib_30_ini + 8 rib_50 -> 8 IF1_inact + 8 IF2-GDP + 8 IF3_inact + 8 H+ + 8 Phosphate + rib_ini_b0133_8. tl_ini_b0133_8_rib, no gene assigned.
- b0134_mRNA -> b0134_mRNA_1. b0134_mRNA_CONV, no gene assigned.
- b0134_mRNA_1 + 15 fmet_tRNA_met + 15 H2O + 15 rib_30_ini + 15 rib_50 -> 15 IF1_inact + 15 IF2-GDP + 15 IF3_inact + 15 H+ + 15 Phosphate + rib_ini_b0134_15. tl_ini_b0134_15_rib, no gene assigned.
- b0134_mRNA_1 + fmet_tRNA_met + H2O + rib_30_ini + rib_50 -> IF1_inact + IF2-GDP + IF3_inact + H+ + Phosphate + rib_ini_b0134_1. tl_ini_b0134_1_rib, no gene assigned.
- b0134_mRNA_1 + 7 fmet_tRNA_met + 7 H2O + 7 rib_30_ini + 7 rib_50 -> 7 IF1_inact + 7 IF2-GDP + 7 IF3_inact + 7 H+ + 7 Phosphate + rib_ini_b0134_7. tl_ini_b0134_7_rib, no gene assigned.
- TU00314_DNA_neu -> TU00314_DNA_act. TU00314_DNA_act_bind, no gene assigned.
- RNAP_70 + TU00314_DNA_act + 3 ATP C10H12N5O13P3 + 3 CTP C9H12N3O14P3 + 4 GTP C10H12N5O14P3 + 6 UTP C9H11N2O15P3 -> RpoD_mono_inact + 15 Diphosphate + transcr_ini_TU00314_cplx. tscr_ini_TU00314, no gene assigned.
- GreA_mono + GreB_mono + Mfd_mono + NusA_mono + NusG_mono + RpoZ_mono + transcr_ini_TU00314_cplx <-> transcr_elo_TU00314_cplx. tscr_elo_TU00314_ini, no gene assigned.
- 506 ATP C10H12N5O13P3 + 652 CTP C9H12N3O14P3 + 741 GTP C10H12N5O14P3 + transcr_elo_TU00314_cplx + 662 UTP C9H11N2O15P3 -> GreA_mono_inact + GreB_mono_inact + Mfd_mono_inact + NusA_mono_inact + NusG_mono_inact + RpoZ_mono_inact + TU00314_DNA_neu + TU00314_mRNA + hRNAP_inact + 2561 Diphosphate. tscr_elo_term_TU00314, no gene assigned.
- RNase_III_dim + TU00314_mRNA <-> TU00314_mRNA_cleav_cplx. TU00314_cleavage_cplx, no gene assigned.
- TU00314_mRNA_cleav_cplx + 13 H2O -> RNase_III_dim_inact + 2 AMP C10H12N5O7P + b3257_mRNA + b3258_mRNA + b3259_mRNA + 2 CMP C9H12N3O8P + 3 GMP C10H12N5O8P + 13 H+ + 4 UMP C9H11N2O9P. TU00314_cleavage, no gene assigned.
- b3257_mRNA -> b3257_mRNA_1. b3257_mRNA_CONV, no gene assigned.
- b3257_mRNA_1 + fmet_tRNA_met + H2O + rib_30_ini + rib_50 -> IF1_inact + IF2-GDP + IF3_inact + H+ + Phosphate + rib_ini_b3257_1. tl_ini_b3257_1_rib, no gene assigned.
- b3257_mRNA_1 + 2 fmet_tRNA_met + 2 H2O + 2 rib_30_ini + 2 rib_50 -> 2 IF1_inact + 2 IF2-GDP + 2 IF3_inact + 2 H+ + 2 Phosphate + rib_ini_b3257_2. tl_ini_b3257_2_rib, no gene assigned.
- b3257_mRNA_1 + 4 fmet_tRNA_met + 4 H2O + 4 rib_30_ini + 4 rib_50 -> 4 IF1_inact + 4 IF2-GDP + 4 IF3_inact + 4 H+ + 4 Phosphate + rib_ini_b3257_4. tl_ini_b3257_4_rib, no gene assigned.
- b3258_mRNA -> b3258_mRNA_1. b3258_mRNA_CONV, no gene assigned.
- b3258_mRNA_1 + 14 fmet_tRNA_met + 14 H2O + 14 rib_30_ini + 14 rib_50 -> 14 IF1_inact + 14 IF2-GDP + 14 IF3_inact + 14 H+ + 14 Phosphate + rib_ini_b3258_14. tl_ini_b3258_14_rib, no gene assigned.
- b3258_mRNA_1 + fmet_tRNA_met + H2O + rib_30_ini + rib_50 -> IF1_inact + IF2-GDP + IF3_inact + H+ + Phosphate + rib_ini_b3258_1. tl_ini_b3258_1_rib, no gene assigned.
- b3258_mRNA_1 + 28 fmet_tRNA_met + 28 H2O + 28 rib_30_ini + 28 rib_50 -> 28 IF1_inact + 28 IF2-GDP + 28 IF3_inact + 28 H+ + 28 Phosphate + rib_ini_b3258_28. tl_ini_b3258_28_rib, no gene assigned.
- b3259_mRNA -> b3259_mRNA_1. b3259_mRNA_CONV, no gene assigned.
- b3259_mRNA_1 + 17 fmet_tRNA_met + 17 H2O + 17 rib_30_ini + 17 rib_50 -> 17 IF1_inact + 17 IF2-GDP + 17 IF3_inact + 17 H+ + 17 Phosphate + rib_ini_b3259_17. tl_ini_b3259_17_rib, no gene assigned.
- b3259_mRNA_1 + fmet_tRNA_met + H2O + rib_30_ini + rib_50 -> IF1_inact + IF2-GDP + IF3_inact + H+ + Phosphate + rib_ini_b3259_1. tl_ini_b3259_1_rib, no gene assigned.
- b3259_mRNA_1 + 8 fmet_tRNA_met + 8 H2O + 8 rib_30_ini + 8 rib_50 -> 8 IF1_inact + 8 IF2-GDP + 8 IF3_inact + 8 H+ + 8 Phosphate + rib_ini_b3259_8. tl_ini_b3259_8_rib, no gene assigned.
- TU00315_DNA_neu -> TU00315_DNA_act. TU00315_DNA_act_bind, no gene assigned.
- RNAP_70 + TU00315_DNA_act + 3 ATP C10H12N5O13P3 + 4 CTP C9H12N3O14P3 + 3 GTP C10H12N5O14P3 + 6 UTP C9H11N2O15P3 -> RpoD_mono_inact + 15 Diphosphate + transcr_ini_TU00315_cplx. tscr_ini_TU00315, no gene assigned.
- GreA_mono + GreB_mono + Mfd_mono + NusA_mono + NusG_mono + Rho_hexa + RpoZ_mono + transcr_ini_TU00315_cplx <-> transcr_elo_TU00315_cplx. tscr_elo_TU00315_ini_rho_dep, no gene assigned.
- 445 ATP C10H12N5O13P3 + 509 CTP C9H12N3O14P3 + 504 GTP C10H12N5O14P3 + 3 H2O + transcr_elo_TU00315_cplx + 403 UTP C9H11N2O15P3 -> GreA_mono_inact + GreB_mono_inact + Mfd_mono_inact + NusA_mono_inact + NusG_mono_inact + Rho_hexa_inact + RpoZ_mono_inact + TU00315_DNA_neu + TU00315_mRNA + 3 ADP C10H12N5O10P2 + 3 H+ + hRNAP_inact + 3 Phosphate + 1858 Diphosphate. tscr_elo_term_TU00315_rho_dep, no gene assigned.
- RNase_III_dim + TU00315_mRNA <-> TU00315_mRNA_cleav_cplx. TU00315_cleavage_cplx, no gene assigned.
- TU00315_mRNA_cleav_cplx + H2O -> RNase_III_dim_inact + b0142_mRNA + b0143_mRNA + H+. TU00315_cleavage, no gene assigned.
- b0142_mRNA -> b0142_mRNA_1. b0142_mRNA_CONV, no gene assigned.
- b0143_mRNA -> b0143_mRNA_1. b0143_mRNA_CONV, no gene assigned.
- TU00316_DNA_neu -> TU00316_DNA_act. TU00316_DNA_act_bind, no gene assigned.
- RNAP_70 + TU00316_DNA_act + 5 ATP C10H12N5O13P3 + 3 CTP C9H12N3O14P3 + 3 GTP C10H12N5O14P3 + 5 UTP C9H11N2O15P3 -> RpoD_mono_inact + 15 Diphosphate + transcr_ini_TU00316_cplx. tscr_ini_TU00316, no gene assigned.
- GreA_mono + GreB_mono + Mfd_mono + NusA_mono + NusG_mono + Rho_hexa + RpoZ_mono + transcr_ini_TU00316_cplx <-> transcr_elo_TU00316_cplx. tscr_elo_TU00316_ini_rho_dep, no gene assigned.
- 745 ATP C10H12N5O13P3 + 798 CTP C9H12N3O14P3 + 881 GTP C10H12N5O14P3 + 3 H2O + transcr_elo_TU00316_cplx + 705 UTP C9H11N2O15P3 -> GreA_mono_inact + GreB_mono_inact + Mfd_mono_inact + NusA_mono_inact + NusG_mono_inact + Rho_hexa_inact + RpoZ_mono_inact + TU00316_DNA_neu + TU00316_mRNA + 3 ADP C10H12N5O10P2 + 3 H+ + hRNAP_inact + 3 Phosphate + 3126 Diphosphate. tscr_elo_term_TU00316_rho_dep, no gene assigned.
- RNase_III_dim + TU00316_mRNA <-> TU00316_mRNA_cleav_cplx. TU00316_cleavage_cplx, no gene assigned.
- TU00316_mRNA_cleav_cplx + H2O -> RNase_III_dim_inact + b3951_mRNA + b3952_mRNA + H+. TU00316_cleavage, no gene assigned.
- b3951_mRNA -> b3951_mRNA_1. b3951_mRNA_CONV, no gene assigned.
- b3951_mRNA_1 + fmet_tRNA_met + H2O + rib_30_ini + rib_50 -> IF1_inact + IF2-GDP + IF3_inact + H+ + Phosphate + rib_ini_b3951_1. tl_ini_b3951_1_rib, no gene assigned.
- b3951_mRNA_1 + 22 fmet_tRNA_met + 22 H2O + 22 rib_30_ini + 22 rib_50 -> 22 IF1_inact + 22 IF2-GDP + 22 IF3_inact + 22 H+ + 22 Phosphate + rib_ini_b3951_22. tl_ini_b3951_22_rib, no gene assigned.
- b3951_mRNA_1 + 45 fmet_tRNA_met + 45 H2O + 45 rib_30_ini + 45 rib_50 -> 45 IF1_inact + 45 IF2-GDP + 45 IF3_inact + 45 H+ + 45 Phosphate + rib_ini_b3951_45. tl_ini_b3951_45_rib, no gene assigned.
- b3952_mRNA -> b3952_mRNA_1. b3952_mRNA_CONV, no gene assigned.
- b3952_mRNA_1 + 17 fmet_tRNA_met + 17 H2O + 17 rib_30_ini + 17 rib_50 -> 17 IF1_inact + 17 IF2-GDP + 17 IF3_inact + 17 H+ + 17 Phosphate + rib_ini_b3952_17. tl_ini_b3952_17_rib, no gene assigned.
- b3952_mRNA_1 + fmet_tRNA_met + H2O + rib_30_ini + rib_50 -> IF1_inact + IF2-GDP + IF3_inact + H+ + Phosphate + rib_ini_b3952_1. tl_ini_b3952_1_rib, no gene assigned.
- b3952_mRNA_1 + 8 fmet_tRNA_met + 8 H2O + 8 rib_30_ini + 8 rib_50 -> 8 IF1_inact + 8 IF2-GDP + 8 IF3_inact + 8 H+ + 8 Phosphate + rib_ini_b3952_8. tl_ini_b3952_8_rib, no gene assigned.
- TU00320_DNA_neu -> TU00320_DNA_act. TU00320_DNA_act_bind, no gene assigned.
- RNAP_70 + TU00320_DNA_act + 5 ATP C10H12N5O13P3 + 3 CTP C9H12N3O14P3 + 4 GTP C10H12N5O14P3 + 4 UTP C9H11N2O15P3 -> RpoD_mono_inact + 15 Diphosphate + transcr_ini_TU00320_cplx. tscr_ini_TU00320, no gene assigned.
- GreA_mono + GreB_mono + Mfd_mono + NusA_mono + NusG_mono + Rho_hexa + RpoZ_mono + transcr_ini_TU00320_cplx <-> transcr_elo_TU00320_cplx. tscr_elo_TU00320_ini_rho_dep, no gene assigned.